One subsystem of iEco1301_UTI89 (cslavenc/allofbiologyateth), a genome-scale metabolic model of an organism or community that the file does not name: 10 reactions and 12 genes.

- L-Alanine <=> D-Alanine in the cytosol. alanine racemase (EC 5.1.1.1), encoded by (UTI89_C4668) or (UTI89_C1386).
- D-Alanine + Flavin adenine dinucleotide oxidized + H2O => Flavin adenine dinucleotide reduced + Ammonium + Pyruvate in the cytosol. D-Amino acid dehydrogenase (EC 1.4.99.1), encoded by UTI89_C1385.
- L-Alanine + 2-Oxoglutarate <=> L-Glutamate + Pyruvate in the cytosol. L-alanine transaminase (EC 2.6.1.2), encoded by NONE.
- 2-Oxoglutarate + L-Aspartate <=> Oxaloacetate + L-Glutamate in the cytosol. aspartate transaminase (EC 2.6.1.1), encoded by UTI89_C1007.
- L-Asparagine + H2O => L-Aspartate + Ammonium in the periplasm. L-asparaginase (EC 3.5.1.1), encoded by UTI89_C3382.
- L-Alanine + 3-Methyl-2-oxobutanoate => Pyruvate + L-Valine in the cytosol. Valine-pyruvate aminotransferase (EC 2.6.1.66), encoded by UTI89_C4155.
- H2O + L-Asparagine => Ammonium + L-Aspartate in the cytosol. L-asparaginase (EC 3.5.1.1), encoded by (UTI89_C1981) or (UTI89_C0838).
- L-Glutamine + H2O + ATP + L-Aspartate => AMP + L-Asparagine + L-Glutamate + H+ + Diphosphate in the cytosol. asparagine synthase (glutamine-hydrolysing) (EC 6.3.5.4), encoded by UTI89_C0672.
- Ammonium + ATP + L-Aspartate => H+ + L-Asparagine + AMP + Diphosphate in the cytosol. asparagine synthetase (EC 6.3.1.1), encoded by UTI89_C4349.
- L-Aspartate => Fumarate + Ammonium in the cytosol. L-aspartase (EC 4.3.1.1), encoded by UTI89_C4776.

Genes: UTI89_C4668, UTI89_C1386, NONE, UTI89_C1981, UTI89_C0838, UTI89_C3382, UTI89_C0672, UTI89_C4349, UTI89_C4776, UTI89_C1007, UTI89_C1385, UTI89_C4155

Subsystem: Alanine and Aspartate Metabolism